Pathway: Carbon fixation in photosynthetic organisms - Peribacillus sp. JNUCC41
KEGG pathway perj00710
Organism: Peribacillus sp. JNUCC41 (Prokaryotes > Bacteria > Bacilli > Peribacillus)
Derived from the reference map by orthology, which does not show that the pathway is active here.
Class: Metabolism > Energy metabolism

Reductive pentose phosphate cycle (Calvin cycle) (module M00165, partly present):
1) CO2 + D-Ribulose 1,5-bisphosphate => 3-Phospho-D-glycerate. Reaction R00024. No gene is listed for this step.
2) 3-Phospho-D-glycerate => 3-Phospho-D-glyceroyl phosphate. ATP + 3-Phospho-D-glycerate <=> ADP + 3-Phospho-D-glyceroyl phosphate (R01512, EC 2.7.2.3). Catalysed by phosphoglycerate kinase: JNUCC41_07350.
3) 3-Phospho-D-glyceroyl phosphate => D-Glyceraldehyde 3-phosphate. D-Glyceraldehyde 3-phosphate + Orthophosphate + NAD+ <=> 3-Phospho-D-glyceroyl phosphate + NADH + H+ (R01061, EC 1.2.1.12, 1.2.1.59). Catalysed by glyceraldehyde 3-phosphate dehydrogenase (phosphorylating): gap (JNUCC41_07355); glyceraldehyde-3-phosphate dehydrogenase (NAD(P)+) (phosphorylating): JNUCC41_01315. Alternatively: D-Glyceraldehyde 3-phosphate + Orthophosphate + NADP+ <=> 3-Phospho-D-glyceroyl phosphate + NADPH + H+ (R01063, EC 1.2.1.59). Catalysed by glyceraldehyde-3-phosphate dehydrogenase (NAD(P)+) (phosphorylating): JNUCC41_01315.
4) D-Glyceraldehyde 3-phosphate <=> Glycerone phosphate (R01015, EC 5.3.1.1). Catalysed by triosephosphate isomerase (TIM): JNUCC41_07345.
5) D-Glyceraldehyde 3-phosphate + Glycerone phosphate => D-Fructose 1,6-bisphosphate. D-Fructose 1,6-bisphosphate <=> Glycerone phosphate + D-Glyceraldehyde 3-phosphate (R01068, EC 4.1.2.13). Catalysed by fructose-bisphosphate aldolase, class II: JNUCC41_08170, JNUCC41_13900.
6) D-Fructose 1,6-bisphosphate => D-Fructose 6-phosphate. D-Fructose 1,6-bisphosphate + H2O <=> D-Fructose 6-phosphate + Orthophosphate (R00762, EC 3.1.3.11). Catalysed by fructose-1,6-bisphosphatase II: glpX (JNUCC41_08155).
7) D-Fructose 6-phosphate + D-Glyceraldehyde 3-phosphate <=> D-Erythrose 4-phosphate + D-Xylulose 5-phosphate (R01067, EC 2.2.1.1). Catalysed by transketolase: JNUCC41_13930, JNUCC41_13935, tkt (JNUCC41_19055).
8) D-Erythrose 4-phosphate + Glycerone phosphate => Sedoheptulose 1,7-bisphosphate. Sedoheptulose 1,7-bisphosphate <=> Glycerone phosphate + D-Erythrose 4-phosphate (R01829, EC 4.1.2.13). Catalysed by fructose-bisphosphate aldolase, class II: JNUCC41_08170, JNUCC41_13900.
9) From the product of step 7: D-Erythrose 4-phosphate + D-Fructose 6-phosphate => Sedoheptulose 7-phosphate + D-Glyceraldehyde 3-phosphate. Sedoheptulose 7-phosphate + D-Glyceraldehyde 3-phosphate <=> D-Erythrose 4-phosphate + D-Fructose 6-phosphate (R08575, EC 2.2.1.2). Catalysed by transaldolase: fsa (JNUCC41_08165).
10) From the product of step 8: Sedoheptulose 1,7-bisphosphate => Sedoheptulose 7-phosphate. Reaction R01845. No gene is listed for this step.
11) Sedoheptulose 7-phosphate + D-Glyceraldehyde 3-phosphate <=> D-Ribose 5-phosphate + D-Xylulose 5-phosphate (R01641, EC 2.2.1.1). Catalysed by transketolase: JNUCC41_13930, JNUCC41_13935, tkt.
12) D-Ribose 5-phosphate <=> D-Ribulose 5-phosphate (R01056, EC 5.3.1.6). Catalysed by ribose 5-phosphate isomerase B: rpiB (JNUCC41_08100).
13) From the product of step 11: D-Xylulose 5-phosphate => D-Ribulose 5-phosphate. D-Ribulose 5-phosphate <=> D-Xylulose 5-phosphate (R01529, EC 5.1.3.1). Catalysed by ribulose-phosphate 3-epimerase: JNUCC41_16755.
14) D-Ribulose 5-phosphate => D-Ribulose 1,5-bisphosphate. Reaction R01523. No gene is listed for this step.

Further reactions:
  Oxaloacetate => (S)-Malate. (S)-Malate + NAD+ <=> Oxaloacetate + NADH + H+ (R00342, EC 1.1.1.37). Catalysed by malate dehydrogenase: mdh (JNUCC41_01360).
  Oxaloacetate => Phosphoenolpyruvate. ATP + Oxaloacetate <=> ADP + Phosphoenolpyruvate + CO2 (R00341, EC 4.1.1.49). Catalysed by phosphoenolpyruvate carboxykinase (ATP): pckA (JNUCC41_05940).

Compounds on the reference map, across all species:
H2O; CO2; Pyruvate; Oxaloacetate; L-Alanine; L-Aspartate; Phosphoenolpyruvate; D-Fructose 6-phosphate; Glycerone phosphate; D-Ribose 5-phosphate; D-Glyceraldehyde 3-phosphate; (S)-Malate; 3-Phospho-D-glycerate; D-Ribulose 5-phosphate; D-Xylulose 5-phosphate; 3-Phospho-D-glyceroyl phosphate; D-Erythrose 4-phosphate; D-Fructose 1,6-bisphosphate; Sedoheptulose 1,7-bisphosphate; D-Ribulose 1,5-bisphosphate; Sedoheptulose 7-phosphate

Related pathways:
  Glycolysis / Gluconeogenesis; Phenylalanine, tyrosine and tryptophan biosynthesis; Glyoxylate and dicarboxylate metabolism; Other carbon fixation pathways
